A KEGG organism pathway
Organism: Sulfurospirillum diekertiae ACSTCE (Prokaryotes > Bacteria > Campylobacterota > Sulfurospirillum)
Derived from the reference map by orthology, which does not show that the pathway is active here.
Only part of this genome's gene assignments is listed here.

[Reaction sequence 1]
1) Nitrate => Nitrite. Nitrite + Acceptor + H2O <=> Nitrate + Reduced acceptor (R00798, EC 1.7.99.-). Catalysed by nitrate reductase (cytochrome): napA (FA592_11280). Alternatively: 2 Ferrocytochrome + Nitrate <=> 2 Ferricytochrome + Nitrite + H2O (R03071, EC 1.9.6.1). Catalysed by nitrate reductase (cytochrome): napA.
2) Nitrite => Ammonia. Ammonia + 2 H2O + 6 Ferricytochrome c <=> Nitrite + 6 Ferrocytochrome c + 6 H+ (R05712, EC 1.7.2.2). Catalysed by nitrite reductase (cytochrome c-552): nrfA (FA592_11155); cytochrome c nitrite reductase small subunit: nrfH (FA592_11150).

[Further reactions]
* Nitrogen => Ammonia. 16 ATP + Nitrogen + 8 Reduced ferredoxin + 8 H+ + 16 H2O <=> 16 Orthophosphate + 16 ADP + 8 Oxidized ferredoxin + 2 Ammonia + Hydrogen (R05185, EC 1.18.6.1). Catalysed by nitrogenase delta subunit: anfG (FA592_00645); nitrogenase molybdenum-iron protein alpha chain: anfD (FA592_00650); nitrogenase iron protein NifH: nifH (FA592_12640); nitrogenase molybdenum-iron protein beta chain: anfK (FA592_00640), nifK (FA592_12655).
* Ammonia => L-Glutamine. ATP + L-Glutamate + Ammonia <=> ADP + Orthophosphate + L-Glutamine (R00253, EC 6.3.1.2). Catalysed by glutamine synthetase: glnA (FA592_02745).
* L-Glutamate <=> Ammonia. L-Glutamate + NADP+ + H2O <=> 2-Oxoglutarate + Ammonia + NADPH + H+ (R00248, EC 1.4.1.13, 1.4.1.4). Catalysed by glutamate dehydrogenase (NADP+): gdhA (FA592_06685); glutamate synthase (NADPH) large chain: gltB (FA592_10240).
* L-Glutamine => L-Glutamate. 2 L-Glutamate + NADP+ <=> L-Glutamine + 2-Oxoglutarate + NADPH + H+ (R00114, EC 1.4.1.13). Catalysed by glutamate synthase (NADPH) large chain: gltB.

The pathway described above: Nitrogen metabolism - Sulfurospirillum diekertiae ACSTCE
KEGG pathway sult00910
Class: Metabolism > Energy metabolism

[Modules complete in this genome]
* Dissimilatory nitrate reduction, nitrate => ammonia (M00530)
* Nitrogen fixation, nitrogen => ammonia (M00175)
